A KEGG organism pathway
Organism: Staphylothermus hellenicus (Prokaryotes > Archaea > Thermoproteota > Staphylothermus)
Genes are placed on KEGG's reference pathway by orthology. The organism may not use every step.

[Reaction sequence 1 (genes listed for only part of it)]
Step 1: Sulfate => Adenylyl sulfate. ATP + Sulfate <=> Diphosphate + Adenylyl sulfate (R00529, EC 2.7.7.4). Catalysed by sulfate adenylyltransferase: Shell_0468.
Step 2: Adenylyl sulfate => 3'-Phosphoadenylyl sulfate. ATP + Adenylyl sulfate <=> ADP + 3'-Phosphoadenylyl sulfate (R00509, EC 2.7.1.25). Catalysed by adenylylsulfate kinase: Shell_0466.
Step 3: 3'-Phosphoadenylyl sulfate => Sulfite. Thioredoxin + 3'-Phosphoadenylyl sulfate <=> Thioredoxin disulfide + Sulfite + Adenosine 3',5'-bisphosphate (R02021, EC 1.8.4.8). Catalysed by phosphoadenosine phosphosulfate reductase: Shell_1454.
Step 4: Sulfite => Hydrogen sulfide. Reaction R00858 or R00859. No gene is listed for this step.

[Further reactions]
  Hydrogen sulfide => L-Cysteine. O-Acetyl-L-serine + Hydrogen sulfide <=> L-Cysteine + Acetate (R00897, EC 2.5.1.47). Catalysed by cysteine synthase: Shell_0450.

The pathway described above: Sulfur cycle - Staphylothermus hellenicus
KEGG pathway shc01320
Class: Pathway map
